Glycolysis/gluconeogenesis in Escherichia coli str K 12 substr DH10B
Subsystem of AGORA2 Escherichia coli str K 12 substr DH10B, a genome-scale metabolic model of Escherichia coli str K 12 substr DH10B, version 2.01. It holds 33 reactions and 41 genes.

- H2O + Salicin 6-phosphate → 2-(Hydroxymethyl)phenol + D-Glucose 6-phosphate in the cytosol. 6-phospho-beta-glucosidase (EC 3.2.1.86), encoded by ECDH10B_RS19900 or ECDH10B_RS15610. MetaNetX MNXR68225.
- D-Glucose 6-phosphate ⇌ beta-D-glucose 6-phosphate in the cytosol. alpha-D-Glucose 6-phosphate ketol-isomerase (EC 5.3.1.9), encoded by ECDH10B_RS21475. MetaNetX MNXR69084.
- beta-D-glucose 6-phosphate ⇌ D-Fructose 6-phosphate in the cytosol. beta-D-Glucose 6-phosphate ketol-isomerase (EC 5.3.1.9), encoded by ECDH10B_RS21475. MetaNetX MNXR82946.
- ATP + D-Fructose 6-phosphate → ADP + D-Fructose 1,6-bisphosphate + H+ in the cytosol. Phosphofructokinase (EC 2.7.1.11), encoded by 316385.7.1882_23.peg or 316385.7.4136_22.peg. MetaNetX MNXR102507.
- D-Fructose 1,6-bisphosphate ⇌ Dihydroxyacetone phosphate + Glyceraldehyde 3-phosphate in the cytosol. Fructose-Bisphosphate Aldolase (EC 4.1.2.13), encoded by 316385.7.2263_4.peg or 316385.7.3118_5.peg. Rhea 14732; KEGG R01068; MetaNetX MNXR99459.
- Dihydroxyacetone phosphate ⇌ Glyceraldehyde 3-phosphate in the cytosol. Triose-Phosphate Isomerase (EC 5.3.1.1), encoded by 316385.7.4140_45.peg. KEGG R01015; MetaNetX MNXR104918.
- Glyceraldehyde 3-phosphate + NAD+ + phosphate ⇌ 3-Phospho-D-glyceroyl phosphate + H+ + NADH in the cytosol. Glyceraldehyde-3-Phosphate Dehydrogenase (EC 1.2.1.12, 1.2.1.59), encoded by ECDH10B_RS07930 or ECDH10B_RS09810. Rhea 10303; KEGG R01061; MetaNetX MNXR100040.
- 3-Phospho-D-glyceroyl phosphate + H2O → 3-Phospho-D-glycerate + H+ + phosphate in the cytosol. Acylphosphatase (EC 3.6.1.7), encoded by ECDH10B_RS05330. KEGG R01515; MetaNetX MNXR95410.
- 3-Phospho-D-glycerate + ATP ⇌ 3-Phospho-D-glyceroyl phosphate + ADP in the cytosol. Phosphoglycerate Kinase (EC 2.7.2.3), encoded by 316385.7.3119_30.peg. Rhea 14804; KEGG R01512; MetaNetX MNXR102538.
- D-Glycerate 2-phosphate ⇌ 3-Phospho-D-glycerate in the cytosol. Phosphoglycerate Mutase (EC 5.4.2.1, 5.4.2.11, 5.4.2.12), encoded by 316385.7.3832_34.peg or 316385.7.4601_33.peg or 316385.7.825_33.peg. Rhea 15904; KEGG R01518; MetaNetX MNXR102547.
- D-Fructose 1,6-bisphosphate + H2O → D-Fructose 6-phosphate + phosphate in the cytosol. Fructose-Bisphosphatase (EC 3.1.3.11), encoded by 316385.7.3123_10.peg or 316385.7.4146_10.peg or 316385.7.4470_8.peg. MetaNetX MNXR99465.
- D-Glucose 6-phosphate ⇌ D-Fructose 6-phosphate in the cytosol. Glucose-6-Phosphate Isomerase (EC 5.3.1.9), encoded by 316385.7.4241_27.peg. MetaNetX MNXR102535.
- beta D-Glucose 1-phosphate ⇌ beta-D-glucose 6-phosphate in the cytosol. phosphoglucomutase (EC 5.4.2.2), encoded by ECDH10B_RS07390. MetaNetX MNXR6562.
- D-Glucose 1-phosphate ⇌ D-Glucose 6-phosphate in the cytosol. Phosphoglucomutase (EC 5.4.2.2, 5.4.2.5, 5.4.2.8), encoded by ECDH10B_RS03855. KEGG R08639; MetaNetX MNXR102548.
- H2O + Salicin 6-phosphate → 2-(Hydroxymethyl)phenol + beta-D-glucose 6-phosphate in the cytosol. Salicin 6 phosphate glucohydrolase (EC 3.2.1.86), encoded by ECDH10B_RS14645 or (ECDH10B_RS15610 or ECDH10B_RS19900). MetaNetX MNXR54928.
- Arbutin 6-phosphate + H2O → D-Glucose 6-phosphate + Hydroquinone in the cytosol. Arbutin 6-phosphate glucohydrolase (EC 3.2.1.86), encoded by ECDH10B_RS15610 or ECDH10B_RS19900. MetaNetX MNXR80352.
- Arbutin 6-phosphate + H2O → beta-D-glucose 6-phosphate + Hydroquinone in the cytosol. Arbutin 6-phosphate glucohydrolase (EC 3.2.1.86), encoded by ECDH10B_RS14645 or (ECDH10B_RS15610 or ECDH10B_RS19900). MetaNetX MNXR79708.
- Acetate + ATP + CoA → Acetyl-CoA + AMP + Diphosphate in the cytosol. Acetyl Coenzyme A Synthetase (EC 6.2.1.1), encoded by ECDH10B_RS21720. Rhea 23179; KEGG R00235; MetaNetX MNXR95413.
- S-Acetyldihydrolipoamide + CoA ⇌ Acetyl-CoA + dihydrolipoamide in the cytosol. pyruvate dehydrogenase (dihydrolipoamide) reversible (EC 2.3.1.12), encoded by ECDH10B_RS00480. MetaNetX MNXR55828.
- dihydrolipoamide + NAD+ → H+ + lipoamide + NADH in the cytosol. pyruvate dehydrogenase (dihydrolipoamide dehydrogenase) (EC 1.8.1.4), encoded by ECDH10B_RS00485 or ECDH10B_RS00485 or ECDH10B_RS01485. MetaNetX MNXR55548.
- Ethanol + NAD+ ⇌ Acetaldehyde + H+ + NADH in the cytosol. alcohol dehydrogenase (ethanol) (EC 1.1.1.1, 1.1.1.71), encoded by ECDH10B_RS08245 or ECDH10B_RS06680 or ECDH10B_RS19190 or ECDH10B_RS22770. Rhea 25293; KEGG R00754; MetaNetX MNXR95725.
- 6-Phospho-beta-D-glucosyl-(1,4)-D-glucose + H2O → D-Glucose 6-phosphate + D-glucose in the cytosol. 6-phospho-beta-glucosidase (EC 3.2.1.86), encoded by ECDH10B_RS15610 or ECDH10B_RS19900. MetaNetX MNXR93692.
- beta D-glucose ⇌ D-glucose in the cytosol. aldose 1-epimerase (glucose), reversible (EC 5.1.3.3), encoded by ECDH10B_RS04225. MetaNetX MNXR93728.
- ATP + D-glucose → ADP + D-Glucose 6-phosphate + H+ in the cytosol. Hexokinase (D-Glucose:ATP) (EC 2.7.1.1, 2.7.1.2), encoded by ECDH10B_RS12970. Rhea 17828; KEGG R00299; MetaNetX MNXR100612.
- D-Glycerate 2-phosphate ⇌ H2O + Phosphoenolpyruvate in the cytosol. Enolase (EC 4.2.1.11), encoded by 316385.7.2972_3.peg. Rhea 10167; KEGG R00658; MetaNetX MNXR97932.
- ADP + H+ + Phosphoenolpyruvate → ATP + Pyruvate in the cytosol. Pyruvate Kinase (EC 2.7.1.40), encoded by 316385.7.1834_36.peg or 316385.7.2021_36.peg. Rhea 18160; KEGG R00200; MetaNetX MNXR103371.
- L-lactate + NAD+ ⇌ H+ + NADH + Pyruvate in the cytosol. L-Lactate Dehydrogenase (EC 1.1.1.27), encoded by ECDH10B_RS19280. Rhea 23447; KEGG R00703; MetaNetX MNXR101040.
- ATP + H2O + Pyruvate → AMP + 2 H+ + Phosphoenolpyruvate + phosphate in the cytosol. phosphoenolpyruvate synthase (EC 2.7.9.2), encoded by ECDH10B_RS09405. MetaNetX MNXR4414.
- ATP + D-Fructose 1-phosphate → ADP + D-Fructose 1,6-bisphosphate + H+ in the cytosol. fructose-1-phosphate kinase (EC 2.7.1.56), encoded by ECDH10B_RS11820 and unknown gene. MetaNetX MNXR2301.
- D-Glucose 1-phosphate + H2O → D-glucose + phosphate in the cytosol. Glucose-1-phosphatase, irreversible, encoded by ECDH10B_RS05515.
- ATP + D-Glucose 1-phosphate + H+ → ADP alpha-D-glucoside(2-) + Diphosphate in the cytosol. glucose-1-phosphate adenylyltransferase (EC 2.7.7.27), encoded by ECDH10B_RS18320 and unknown gene. MetaNetX MNXR33815.
- ATP + beta D-glucose → ADP + beta-D-glucose 6-phosphate + H+ in the cytosol. ATPD-glucose 6-phosphotransferase (EC 2.7.1.1), encoded by ECDH10B_RS12970. MetaNetX MNXR5673.
- ATP + D-Tagatose 6-phosphate → ADP + H+ + D-Tagatose 1,6-biphosphate in the cytosol. Phosphofructokinase (EC 2.7.1.11), encoded by (ECDH10B_RS11820 and unknown gene) or ECDH10B_RS20905. MetaNetX MNXR4173.